Pathway: Carbon fixation pathways in prokaryotes - Methanonatronarchaeum sp. AMET6-2
KEGG pathway meam00720
Organism: Methanonatronarchaeum sp. AMET6-2 (Prokaryotes > Archaea > Methanobacteriota > Methanonatronarchaeum)
Projected from a reference pathway through KEGG orthologs, so not all of it need apply to this organism.
Class: Metabolism > Energy metabolism

[Reactions]
- Fumarate <=> (S)-Malate. (S)-Malate <=> Fumarate + H2O (R01082, EC 4.2.1.2). Catalysed by fumarate hydratase subunit alpha: MU439_01285; fumarate hydratase subunit beta: MU439_01290.
- Acetoacetyl-CoA => Acetyl-CoA. 2 Acetyl-CoA <=> CoA + Acetoacetyl-CoA (R00238, EC 2.3.1.9). Catalysed by acetyl-CoA C-acetyltransferase: MU439_00395, MU439_05365.
- Acetyl-CoA => Pyruvate. 2 Reduced ferredoxin + Acetyl-CoA + CO2 + 2 H+ <=> 2 Oxidized ferredoxin + Pyruvate + CoA (R01196, EC 1.2.7.1, 1.2.7.11). Catalysed by pyruvate ferredoxin oxidoreductase alpha subunit: porA (MU439_05230); pyruvate ferredoxin oxidoreductase beta subunit: MU439_05225; pyruvate ferredoxin oxidoreductase delta subunit: MU439_05235; pyruvate ferredoxin oxidoreductase gamma subunit: MU439_05240; 2-oxoglutarate/2-oxoacid ferredoxin oxidoreductase subunit alpha: MU439_03850; 2-oxoglutarate/2-oxoacid ferredoxin oxidoreductase subunit beta: MU439_03855.
- Pyruvate => Phosphoenolpyruvate. ATP + Pyruvate + H2O <=> AMP + Phosphoenolpyruvate + Orthophosphate (R00199, EC 2.7.9.2). Catalysed by pyruvate, water dikinase: ppsA (MU439_00770).
- Phosphoenolpyruvate => Oxaloacetate. Orthophosphate + Oxaloacetate <=> H2O + Phosphoenolpyruvate + CO2 (R00345, EC 4.1.1.31). Catalysed by phosphoenolpyruvate carboxylase: ppcA (MU439_01635).
- Oxaloacetate => (S)-Malate. (S)-Malate + NAD+ <=> Oxaloacetate + NADH + H+ (R00342, EC 1.1.1.37). Catalysed by malate dehydrogenase: MU439_03335.
- Succinyl-CoA => 2-Oxoglutarate. 2 Reduced ferredoxin + Succinyl-CoA + CO2 + 2 H+ <=> 2 Oxidized ferredoxin + 2-Oxoglutarate + CoA (R01197, EC 1.2.7.11, 1.2.7.3). Catalysed by 2-oxoglutarate/2-oxoacid ferredoxin oxidoreductase subunit alpha: MU439_03850; 2-oxoglutarate/2-oxoacid ferredoxin oxidoreductase subunit beta: MU439_03855.
- CO2 => CO. CO + H2O + 2 Oxidized ferredoxin <=> CO2 + 2 Reduced ferredoxin + 2 H+ (R07157, EC 1.2.7.4). Catalysed by anaerobic carbon-monoxide dehydrogenase catalytic subunit: cooS (MU439_06845).
- Acetate => Acetyl-CoA. ATP + Acetate + CoA <=> AMP + Diphosphate + Acetyl-CoA (R00235, EC 6.2.1.1). Catalysed by acetyl-CoA synthetase: acs (MU439_02410).
